Ribosome - Alteromonas sp. I4
KEGG pathway alto03010
Organism: Alteromonas sp. I4 (Prokaryotes > Bacteria > other Gammaproteobacteria > Alteromonas)
Genes are placed on KEGG's reference pathway by orthology. The organism may not use every step.
Only part of this genome's gene assignments is listed here.
Class: Genetic Information Processing > Translation

## Genes
- rplA (AltI4_36760): large subunit ribosomal protein L1 [K02863]
- rplJ (AltI4_36750): large subunit ribosomal protein L10 [K02864]
- rplK (AltI4_36770): large subunit ribosomal protein L11 [K02867]
- rplM (AltI4_34550): 50S ribosomal protein L13 [K02871]
- rplN (AltI4_06990): large subunit ribosomal protein L14 [K02874]
- rplO (AltI4_07080): large subunit ribosomal protein L15 [K02876]
- rplP (AltI4_02920): large subunit ribosomal protein L16 [K02878]
- rplQ (AltI4_07140): large subunit ribosomal protein L17 [K02879]
- rplR (AltI4_07050): large subunit ribosomal protein L18 [K02881]
- rplB (AltI4_02880): large subunit ribosomal protein L2 [K02886]
- rplT (AltI4_25760): large subunit ribosomal protein L20 [K02887]
- rplU (AltI4_06320): large subunit ribosomal protein L21 [K02888]
- rplV (AltI4_02900): large subunit ribosomal protein L22 [K02890]
- rplW (AltI4_02870): large subunit ribosomal protein L23 [K02892]
- rplX (AltI4_07000): large subunit ribosomal protein L24 [K02895]
- rplY (AltI4_15400): large subunit ribosomal protein L25 [K02897]
- rpmA (AltI4_06330): large subunit ribosomal protein L27 [K02899]
- rpmB (AltI4_00540): large subunit ribosomal protein L28 [K02902]
- rpmC (AltI4_02930): large subunit ribosomal protein L29 [K02904]
- rplC (AltI4_02850): large subunit ribosomal protein L3 [K02906]
- rpmD (AltI4_07070): large subunit ribosomal protein L30 [K02907]
- rpmE (AltI4_36240): large subunit ribosomal protein L31 [K02909]
- rpmF (AltI4_24080): large subunit ribosomal protein L32 [K02911]
- rpmG (AltI4_00550): large subunit ribosomal protein L33 [K02913]
- rpmI (AltI4_25770): large subunit ribosomal protein L35 [K02916]
- rplE (AltI4_07010): large subunit ribosomal protein L5 [K02931]
- rplL (AltI4_36740): large subunit ribosomal protein L7/L12 [K02935]
- rplI (AltI4_37700): large subunit ribosomal protein L9 [K02939]
- rpsA (AltI4_22730): small subunit ribosomal protein S1 [K02945]
- rpsK (AltI4_07110): small subunit ribosomal protein S11 [K02948]
- rpsL (AltI4_36710): small subunit ribosomal protein S12 [K02950]
- rpsM (AltI4_07100): small subunit ribosomal protein S13 [K02952]
- rpsN (AltI4_07020): small subunit ribosomal protein S14 [K02954]
- rpsO (AltI4_18030): small subunit ribosomal protein S15 [K02956]
- rpsP (AltI4_28130): small subunit ribosomal protein S16 [K02959]
- rpsQ (AltI4_02940): small subunit ribosomal protein S17 [K02961]
- rpsR (AltI4_37710): small subunit ribosomal protein S18 [K02963]
- rpsS (AltI4_02890): small subunit ribosomal protein S19 [K02965]
- rpsB (AltI4_30830): small subunit ribosomal protein S2 [K02967]
- rpsT (AltI4_12370): 30S ribosomal protein S20 [K02968]
- rpsU (AltI4_35290): small subunit ribosomal protein S21 [K02970]
- rpsC (AltI4_02910): small subunit ribosomal protein S3 [K02982]
- rpsD (AltI4_07120): small subunit ribosomal protein S4 [K02986]
- rpsE (AltI4_07060): small subunit ribosomal protein S5 [K02988]
- rpsF (AltI4_37720): small subunit ribosomal protein S6 [K02990]
- rpsG (AltI4_36700): small subunit ribosomal protein S7 [K02992]
- rpsH (AltI4_07030): small subunit ribosomal protein S8 [K02994]
- rpsI (AltI4_34540): small subunit ribosomal protein S9 [K02996]
